SRR9220164.asm1 (Gibbons-Lab/2021_microbiome_course_data): Transport, Outer Membrane Porin (part 2 of 2)
Organism: an organism or community that the file does not name
282 reactions and 12 genes.
The model file names no subsystems; reactions are grouped by the subsystem or pathway that their identifiers have in BiGG, VMH, KEGG or MetaCyc, so a group may be only a fragment of its pathway.

140. Glycine betaine transport via diffusion (extracellular to periplasm) (GLYBtex)
   Glycine betaine [extracellular space] <-> Glycine betaine [periplasm]
   Genes: k141_119_25 or k141_168_67 or k141_17_21 or k141_227_20 or k141_257_1

141. Glycerol-2-phosphate transport via diffusion (extracellular to periplasm) (GLYC2Ptex)
   Glycerol 2-phosphate [extracellular space] <-> Glycerol 2-phosphate [periplasm]
   Genes: k141_119_25 or k141_168_67 or k141_17_21 or k141_227_20 or k141_257_1

142. Glycerol-3-phosphate transport via diffusion (extracellular to periplasm) (GLYC3Ptex)
   Glycerol 3-phosphate [extracellular space] <-> Glycerol 3-phosphate [periplasm]
   Genes: k141_119_25 or k141_168_67 or k141_17_21 or k141_227_20 or k141_257_1

143. D-glycerate transport via diffusion (extracellular to periplasm) (GLYCAtex)
   (R)-Glycerate [extracellular space] <-> (R)-Glycerate [periplasm]
   Genes: k141_119_25 or k141_168_67 or k141_17_21 or k141_227_20 or k141_257_1

144. Glycolate transport via diffusion (extracellular to periplasm) (GLYCLTtex)
   Glycolate [extracellular space] <-> Glycolate [periplasm]
   Genes: k141_119_25 or k141_168_67 or k141_17_21 or k141_227_20 or k141_257_1

145. Glycerol transport via diffusion (extracellular to periplasm) (GLYCtex)
   Glycerol [extracellular space] <-> Glycerol [periplasm]
   Genes: k141_119_25 or k141_168_67 or k141_17_21 or k141_227_20 or k141_257_1

146. Glycine transport via diffusion (extracellular to periplasm) (GLYtex)
   Glycine [extracellular space] <-> Glycine [periplasm]
   Genes: k141_119_25 or k141_168_67 or k141_17_21 or k141_227_20 or k141_257_1

147. GMP transport via diffusion (extracellular to periplasm) (GMPtex)
   GMP [extracellular space] <-> GMP [periplasm]
   Genes: k141_119_25 or k141_168_67 or k141_17_21 or k141_227_20 or k141_257_1

148. Guanosine transport via diffusion (extracellular to periplasm) (GSNtex)
   Guanosine [extracellular space] <-> Guanosine [periplasm]
   Genes: k141_119_25 or k141_168_67 or k141_17_21 or k141_227_20 or k141_257_1

149. Glutathione transport via diffusion (extracellular to periplasm) (GTHRDtex)
   Reduced glutathione [extracellular space] <-> Reduced glutathione [periplasm]
   Genes: k141_119_25 or k141_168_67 or k141_17_21 or k141_227_20 or k141_257_1

150. GTP transport via diffusion (extracellular to periplasm) (GTPtex)
   GTP [extracellular space] <-> GTP [periplasm]
   Genes: k141_119_25 or k141_168_67 or k141_17_21 or k141_227_20 or k141_257_1

151. Hydrogen peroxide transport via diffusion (external) (H2O2tex)
   Hydrogen peroxide [extracellular space] <-> Hydrogen peroxide [periplasm]
   Genes: k141_119_25 or k141_168_67 or k141_17_21 or k141_227_20 or k141_257_1 (can also be spontaneous)

152. H2O transport via diffusion (extracellular to periplasm) (H2Otex)
   H2O [extracellular space] <-> H2O [periplasm]
   Genes: k141_119_25 or k141_168_67 or k141_17_21 or k141_227_20 or k141_237_168 or k141_257_1 or k141_286_65 (can also be spontaneous)

153. H2s transport via diffusion (extracellular to periplasm) (H2Stex)
   Hydrogen sulfide [extracellular space] <-> Hydrogen sulfide [periplasm]
   Genes: k141_119_25 or k141_168_67 or k141_17_21 or k141_227_20 or k141_257_1

154. Hydrogen transport via diffusion (extracellular to periplasm) (H2tex)
   Hydrogen [extracellular space] <-> Hydrogen [periplasm]
   Genes: k141_119_25 or k141_168_67 or k141_17_21 or k141_227_20 or k141_257_1 or (k141_119_96 and k141_237_153)

155. 3-hydroxycinnamic acid transport via diffusion (extracellular to periplasm) (HCINNMtex)
   3-hydroxycinnamic acid [extracellular space] <-> 3-hydroxycinnamic acid [periplasm]
   Genes: k141_119_25 or k141_168_67 or k141_17_21 or k141_227_20 or k141_257_1

156. Mercury (Hg+2) transport via diffusion (extracellular to periplasm) (HG2tex)
   Mercury charged 2 [extracellular space] <-> Mercury charged 2 [periplasm]
   Genes: k141_119_25 or k141_168_67 or k141_17_21 or k141_227_20 or k141_257_1

157. L-histidine transport via diffusion (extracellular to periplasm) (HIStex)
   L-Histidine [extracellular space] <-> L-Histidine [periplasm]
   Genes: k141_119_25 or k141_168_67 or k141_17_21 or k141_227_20 or k141_257_1

158. L-homoserine transport via diffusion (extracellular to periplasm) (HOMtex)
   L-Homoserine [extracellular space] <-> L-Homoserine [periplasm]
   Genes: k141_119_25 or k141_168_67 or k141_17_21 or k141_227_20 or k141_257_1

159. 3-(3-hydroxyphenyl)propionate transport via diffusion (extracellular to periplasm) (HPPPNtex)
   3-(3-hydroxy-phenyl)propionate [extracellular space] <-> 3-(3-hydroxy-phenyl)propionate [periplasm]
   Genes: k141_119_25 or k141_168_67 or k141_17_21 or k141_227_20 or k141_257_1

160. Hexanoate transport via diffusion (extracellular to periplasm) (HXAtex)
   Hexanoate (n-C6:0) [extracellular space] <-> Hexanoate (n-C6:0) [periplasm]
   Genes: k141_119_25 or k141_168_67 or k141_17_21 or k141_227_20 or k141_257_1

161. Hypoxanthine transport via diffusion (extracellular to periplasm) (HYXNtex)
   Hypoxanthine [extracellular space] <-> Hypoxanthine [periplasm]
   Genes: k141_119_25 or k141_168_67 or k141_17_21 or k141_227_20 or k141_257_1

162. Proton transport via diffusion (extracellular to periplasm) (Htex)
   H+ [extracellular space] <-> H+ [periplasm]
   Genes: k141_119_25 or k141_168_67 or k141_17_21 or k141_227_20 or k141_257_1

163. Citrate transport via diffusion extracellular to periplasm (ICITtex)
   Isocitrate [extracellular space] <-> Isocitrate [periplasm]
   Genes: k141_119_25 or k141_17_21 or k141_227_20 or k141_257_1

164. L-idonate transport via diffusion (extracellular to periplasm) (IDONtex)
   L-Idonate [extracellular space] <-> L-Idonate [periplasm]
   Genes: k141_119_25 or k141_168_67 or k141_17_21 or k141_227_20 or k141_257_1

165. L-isoleucine transport via diffusion (extracellular to periplasm) (ILEtex)
   L-Isoleucine [extracellular space] <-> L-Isoleucine [periplasm]
   Genes: k141_119_25 or k141_168_67 or k141_17_21 or k141_227_20 or k141_257_1

166. IMP transport via diffusion (extracellular to periplasm) (IMPtex)
   IMP [extracellular space] <-> IMP [periplasm]
   Genes: k141_119_25 or k141_168_67 or k141_17_21 or k141_227_20 or k141_257_1

167. Indole transport via diffusion (extracellular to periplasm) (INDOLEtex)
   Indole [extracellular space] <-> Indole [periplasm]
   Genes: k141_119_25 or k141_168_67 or k141_17_21 or k141_227_20 or k141_257_1

168. Inositol transport via diffusion (extracellular to periplasm) (INSTtex)
   Myo-Inositol [extracellular space] <-> Myo-Inositol [periplasm]
   Genes: k141_119_25 or k141_168_67 or k141_17_21 or k141_227_20 or k141_257_1

169. Isethionate transport via diffusion (extracellular to periplasm) (ISETACtex)
   Isethionic acid [extracellular space] <-> Isethionic acid [periplasm]
   Genes: k141_119_25 or k141_168_67 or k141_17_21 or k141_227_20 or k141_257_1

170. Potassium transport via diffusion (extracellular to periplasm) (Ktex)
   Potassium [extracellular space] <-> Potassium [periplasm]
   Genes: k141_119_25 or k141_168_67 or k141_17_21 or k141_227_20 or k141_257_1

171. L-alanyl-D-glutamate transport via diffusion (extracellular to periplasm) (LALADGLUtex)
   L-alanine-D-glutamate [extracellular space] <-> L-alanine-D-glutamate [periplasm]
   Genes: k141_119_25 or k141_17_21 or k141_227_20 or k141_257_1

172. L-alanyl-L-glutamate transport via diffusion (extracellular to periplasm) (LALALGLUtex)
   L-alanine-L-glutamate [extracellular space] <-> L-alanine-L-glutamate [periplasm]
   Genes: k141_119_25 or k141_17_21 or k141_227_20 or k141_257_1

173. Lactose transport via diffusion (extracellular to periplasm) (LCTStex)
   Lactose [extracellular space] <-> Lactose [periplasm]
   Genes: k141_119_25 or k141_168_67 or k141_17_21 or k141_227_20 or k141_257_1

174. L-leucine transport via diffusion (extracellular to periplasm) (LEUtex)
   L-Leucine [extracellular space] <-> L-Leucine [periplasm]
   Genes: k141_119_25 or k141_168_67 or k141_17_21 or k141_227_20 or k141_257_1

175. Lipoate transport via diffusion (extracellular to periplasm) (LIPOtex)
   Lipoate [extracellular space] <-> Lipoate [periplasm]
   Genes: k141_119_25 or k141_17_21 or k141_227_20 or k141_257_1

176. L-lysine transport via diffusion (extracellular to periplasm) (LYStex)
   L-Lysine [extracellular space] <-> L-Lysine [periplasm]
   Genes: k141_119_25 or k141_168_67 or k141_17_21 or k141_227_20 or k141_257_1

177. L-Lyxose transport via diffusion (extracellular to periplasm) (LYXtex)
   L-Lyxose [extracellular space] <-> L-Lyxose [periplasm]
   Genes: k141_119_25 or k141_168_67 or k141_17_21 or k141_227_20 or k141_257_1

178. L-lactate transport via diffusion (extracellular to periplasm) (L_LACtex)
   L-Lactate [extracellular space] <-> L-Lactate [periplasm]
   Genes: k141_119_25 or k141_168_67 or k141_17_21 or k141_227_20 or k141_257_1

179. D-Malate transport via diffusion (extracellular to periplasm) (MALDtex)
   D-Malate [extracellular space] <-> D-Malate [periplasm]
   Genes: k141_119_25 or k141_168_67 or k141_17_21 or k141_227_20 or k141_257_1

180. Malate transport via diffusion (extracellular to periplasm) (MALtex)
   L-Malate [extracellular space] <-> L-Malate [periplasm]
   Genes: k141_119_25 or k141_168_67 or k141_17_21 or k141_227_20 or k141_257_1

181. Mannose 6-phosphate transport via diffusion (extracellular to periplasm) (MAN6Ptex)
   D-Mannose 6-phosphate [extracellular space] <-> D-Mannose 6-phosphate [periplasm]
   Genes: k141_119_25 or k141_168_67 or k141_17_21 or k141_227_20 or k141_257_1

182. 2-O-alpha-mannosyl-D-glycerate transport via diffusion (extracellular to periplasm) (MANGLYCtex)
   2(alpha-D-Mannosyl)-D-glycerate [extracellular space] <-> 2(alpha-D-Mannosyl)-D-glycerate [periplasm]
   Genes: k141_119_25 or k141_168_67 or k141_17_21 or k141_227_20 or k141_257_1

183. D-mannose transport via diffusion (extracellular to periplasm) (MANtex)
   D-Mannose [extracellular space] <-> D-Mannose [periplasm]
   Genes: k141_119_25 or k141_168_67 or k141_17_21 or k141_227_20 or k141_257_1

184. Melibiose transport via diffusion (extracellular to periplasm) (MELIBtex)
   Melibiose [extracellular space] <-> Melibiose [periplasm]
   Genes: k141_119_25 or k141_168_67 or k141_17_21 or k141_227_20 or k141_257_1

185. Methanol transport via diffusion (extracellular to periplasm) (MEOHtex)
   Methanol [extracellular space] <-> Methanol [periplasm]
   Genes: k141_119_25 or k141_17_21 or k141_227_20 or k141_257_1 (can also be spontaneous)

186. D-methionine transport via diffusion (extracellular to periplasm) (METDtex)
   D-Methionine [extracellular space] <-> D-Methionine [periplasm]
   Genes: k141_119_25 or k141_168_67 or k141_17_21 or k141_227_20 or k141_257_1

187. L-methionine S-oxide diffusion (extracellular) (METSOX1tex)
   L-Methionine Sulfoxide [extracellular space] <-> L-Methionine Sulfoxide [periplasm]
   Genes: k141_119_25 or k141_168_67 or k141_17_21 or k141_227_20 or k141_257_1

188. L-methionine R-oxide diffusion (extracellular) (METSOX2tex)
   L-methionine-R-sulfoxide [extracellular space] <-> L-methionine-R-sulfoxide [periplasm]
   Genes: k141_119_25 or k141_168_67 or k141_17_21 or k141_227_20 or k141_257_1

189. L-methionine transport via diffusion (extracellular to periplasm) (METtex)
   L-Methionine [extracellular space] <-> L-Methionine [periplasm]
   Genes: k141_119_25 or k141_168_67 or k141_17_21 or k141_227_20 or k141_257_1

190. Magnesium (Mg+2) transport via diffusion (extracellular to periplasm) (MG2tex)
   Magnesium [extracellular space] <-> Magnesium [periplasm]
   Genes: k141_119_25 or k141_168_67 or k141_17_21 or k141_227_20 or k141_257_1

191. S-methyl-L-methionine transport via diffusion (extracellular to periplasm) (MMETtex)
   S-Methyl-L-methionine [extracellular space] <-> S-Methyl-L-methionine [periplasm]
   Genes: k141_119_25 or k141_168_67 or k141_17_21 or k141_227_20 or k141_257_1

192. Mannitol transport via diffusion (extracellular to periplasm) (MNLtex)
   D-Mannitol [extracellular space] <-> D-Mannitol [periplasm]
   Genes: k141_119_25 or k141_168_67 or k141_17_21 or k141_227_20 or k141_257_1

193. Manganese (Mn+2) transport via diffusion (extracellular to periplasm) (MNtex)
   Manganese [extracellular space] <-> Manganese [periplasm]
   Genes: k141_119_25 or k141_168_67 or k141_17_21 or k141_227_20 or k141_257_1

194. Molybdate transport via diffusion (extracellular to periplasm) (MOBDtex)
   Molybdate [extracellular space] <-> Molybdate [periplasm]
   Genes: k141_119_25 or k141_168_67 or k141_17_21 or k141_227_20 or k141_257_1

195. Methanesulfonate transport via diffusion (extracellular to periplasm) (MSO3tex)
   Methanesulfonate [extracellular space] <-> Methanesulfonate [periplasm]
   Genes: k141_119_25 or k141_168_67 or k141_17_21 or k141_227_20 or k141_257_1

196. Nitrious oxide transport via diffusion (extracellular to periplasm) (N2Otex)
   Nitrous oxide [extracellular space] <-> Nitrous oxide [periplasm]
   Genes: k141_119_25 or k141_168_67 or k141_17_21 or k141_227_20 or k141_257_1

197. Nicotinic acid transport via diffusion (extracellular to periplasm) (NACtex)
   Nicotinate [extracellular space] <-> Nicotinate [periplasm]
   Genes: k141_119_25 or k141_168_67 or k141_17_21 or k141_227_20 or k141_257_1

198. Sodium transport via diffusion (extracellular to periplasm) (NAtex)
   Sodium [extracellular space] <-> Sodium [periplasm]
   Genes: k141_119_25 or k141_168_67 or k141_17_21 or k141_227_20 or k141_257_1

199. Ammonia transport via diffusion (extracellular to periplasm) (NH4tex)
   Ammonium [extracellular space] <-> Ammonium [periplasm]
   Genes: k141_119_25 or k141_168_67 or k141_17_21 or k141_227_20 or k141_257_1 (can also be spontaneous)

200. Nickel transport via diffusion (extracellular to periplasm) (NI2tex)
   Nickel [extracellular space] <-> Nickel [periplasm]
   Genes: k141_119_25 or k141_168_67 or k141_17_21 or k141_227_20 or k141_257_1

201. NMN transport via diffusion (extracellular to periplasm) (NMNtex)
   NMN [extracellular space] <-> NMN [periplasm]
   Genes: k141_119_25 or k141_168_67 or k141_17_21 or k141_227_20 or k141_257_1

202. Nitrite transport via diffusion (extracellular to periplasm) (NO2tex)
   Nitrite [extracellular space] <-> Nitrite [periplasm]
   Genes: k141_119_25 or k141_168_67 or k141_17_21 or k141_227_20 or k141_257_1

203. Nitrate transport via diffusion (extracellular to periplasm) (NO3tex)
   Nitrate [extracellular space] <-> Nitrate [periplasm]
   Genes: k141_119_25 or k141_168_67 or k141_17_21 or k141_227_20 or k141_257_1

204. Nitric oxide transport via diffusion (extracellular to periplasm) (NOtex)
   Nitric oxide [extracellular space] <-> Nitric oxide [periplasm]
   Genes: k141_119_25 or k141_168_67 or k141_17_21 or k141_227_20 or k141_257_1

205. Superoxide anion transport via diffusion (extracellular to periplasm) (O2Stex)
   Superoxide anion [extracellular space] <-> Superoxide anion [periplasm]
   Genes: k141_119_25 or k141_168_67 or k141_17_21 or k141_227_20 or k141_257_1

206. Oxygen transport via diffusion (extracellular to periplasm) (O2tex)
   O2 [extracellular space] <-> O2 [periplasm]
   Genes: k141_119_25 or k141_168_67 or k141_17_21 or k141_227_20 or k141_257_1 (can also be spontaneous)

207. Oxaloacetate transport via diffusion extracellular to periplasm (OAAtex), EC 5.3.2.2
   Oxaloacetate [extracellular space] <-> Oxaloacetate [periplasm]
   Genes: k141_119_25 or k141_17_21 or k141_227_20 or k141_257_1

208. Octanoate transport via diffusion (extracellular to periplasm) (OCTAtex)
   Octanoate (n-C8:0) [extracellular space] <-> Octanoate (n-C8:0) [periplasm]
   Genes: k141_119_25 or k141_168_67 or k141_17_21 or k141_227_20 or k141_257_1

209. Ornithine transport via diffusion (extracellular to periplasm) (ORNtex)
   Ornithine [extracellular space] <-> Ornithine [periplasm]
   Genes: k141_119_25 or k141_168_67 or k141_17_21 or k141_227_20 or k141_257_1

210. Orotate transport via diffusion (extracellular to periplasm) (OROTtex)
   Orotate [extracellular space] <-> Orotate [periplasm]
   Genes: k141_119_25 or k141_168_67 or k141_17_21 or k141_227_20 or k141_257_1

211. Phenethylacetaldehyde transport via diffusion (extracellular to periplasm) (PACALDtex)
   Phenylacetaldehyde [extracellular space] <-> Phenylacetaldehyde [periplasm]
   Genes: k141_119_25 or k141_168_67 or k141_17_21 or k141_227_20 or k141_257_1

212. Phenethylamine transport via diffusion (extracellular to periplasm) (PEAMNtex)
   Phenethylamine [extracellular space] <-> Phenethylamine [periplasm]
   Genes: k141_119_25 or k141_168_67 or k141_17_21 or k141_227_20 or k141_257_1

213. Phosphoenolpyruvate transport via diffusion extracellular to periplasm (PEPtex)
   Phosphoenolpyruvate [extracellular space] <-> Phosphoenolpyruvate [periplasm]
   Genes: k141_119_25 or k141_17_21 or k141_227_20 or k141_257_1

214. L-phenylalanine transport via diffusion (extracellular to periplasm) (PHEtex)
   L-Phenylalanine [extracellular space] <-> L-Phenylalanine [periplasm]
   Genes: k141_119_25 or k141_168_67 or k141_17_21 or k141_227_20 or k141_257_1

215. Phosphate transport via diffusion (extracellular to periplasm) (PItex)
   Phosphate [extracellular space] <-> Phosphate [periplasm]
   Genes: k141_119_25 or k141_168_67 or k141_17_21 or k141_227_20 or k141_257_1

216. Pantothenate transport via diffusion (extracellular to periplasm) (PNTOtex)
   (R)-Pantothenate [extracellular space] <-> (R)-Pantothenate [periplasm]
   Genes: k141_119_25 or k141_168_67 or k141_17_21 or k141_227_20 or k141_257_1

217. Propanal transport via diffusion (extracellular to periplasm) (PPALtex)
   Propanal [extracellular space] <-> Propanal [periplasm]
   Genes: k141_119_25 or k141_168_67 or k141_17_21 or k141_227_20 or k141_257_1

218. Propionate transport via diffusion (PPAtex)
   Propionate (n-C3:0) [extracellular space] <-> Propionate (n-C3:0) [periplasm]
   Genes: k141_119_25 or k141_168_67 or k141_17_21 or k141_227_20 or k141_257_1

219. 3-phenylpropionate transport via diffusion (extracellular to periplasm) (PPPNtex)
   Phenylpropanoate [extracellular space] <-> Phenylpropanoate [periplasm]
   Genes: k141_119_25 or k141_168_67 or k141_17_21 or k141_227_20 or k141_257_1

220. Phosphonate transport via diffusion (extracellular to periplasm) (PPTtex)
   Phosphonate [extracellular space] <-> Phosphonate [periplasm]
   Genes: k141_119_25 or k141_168_67 or k141_17_21 or k141_227_20 or k141_257_1

221. L-Prolinylglycine transport via diffusion (extracellular to periplasm) (PROGLYtex)
   L-Prolinylglycine [extracellular space] <-> L-Prolinylglycine [periplasm]
   Genes: k141_119_25 or k141_168_67 or k141_17_21 or k141_227_20 or k141_257_1

222. L-proline transport via diffusion (extracellular to periplasm) (PROtex)
   L-Proline [extracellular space] <-> L-Proline [periplasm]
   Genes: k141_119_25 or k141_168_67 or k141_17_21 or k141_227_20 or k141_257_1

223. Phospho-L-serine transport via diffusion (extracellular to periplasm) (PSERtex)
   O-Phospho-L-serine [extracellular space] <-> O-Phospho-L-serine [periplasm]
   Genes: k141_119_25 or k141_168_67 or k141_17_21 or k141_227_20 or k141_257_1

224. Pseudouridine transport via diffusion (extracellular to periplasm) (PSURItex)
   Pseudouridine [extracellular space] <-> Pseudouridine [periplasm]
   Genes: k141_119_25 or k141_17_21 or k141_227_20 or k141_257_1

225. Putrescine transport via diffusion (extracellular to periplasm) (PTRCtex)
   Putrescine [extracellular space] <-> Putrescine [periplasm]
   Genes: k141_119_25 or k141_168_67 or k141_17_21 or k141_227_20 or k141_257_1

226. Pyridoxamine transport via diffusion (extracellular) (PYDAMtex)
   Pyridoxamine [extracellular space] <-> Pyridoxamine [periplasm]
   Genes: k141_119_25 or k141_17_21 or k141_227_20 or k141_257_1

227. Pyridoxine transport via diffusion (extracellular) (PYDXNtex)
   Pyridoxine [extracellular space] <-> Pyridoxine [periplasm]
   Genes: k141_119_25 or k141_17_21 or k141_227_20 or k141_257_1

228. Pyridoxal transport via diffusion (extracellular) (PYDXtex)
   Pyridoxal [extracellular space] <-> Pyridoxal [periplasm]
   Genes: k141_119_25 or k141_17_21 or k141_227_20 or k141_257_1

229. Pyruvate transport via diffusion (extracellular to periplasm) (PYRtex)
   Pyruvate [extracellular space] <-> Pyruvate [periplasm]
   Genes: k141_119_25 or k141_168_67 or k141_17_21 or k141_227_20 or k141_257_1

230. Quinate transport via diffusion (extracellular to periplasm) (QUIN2tex)
   Quinate [extracellular space] <-> Quinate [periplasm]
   Genes: k141_119_25 or k141_17_21 or k141_227_20 or k141_257_1

231. Ribose 5-phosphate transport via diffusion (extracellular to periplasm) (R5Ptex)
   Alpha-D-Ribose 5-phosphate [extracellular space] <-> Alpha-D-Ribose 5-phosphate [periplasm]
   Genes: k141_119_25 or k141_168_67 or k141_17_21 or k141_227_20 or k141_257_1

232. Raffinose transport transport via diffusion extracellular to periplasm (RAFFtex)
   Raffinose [extracellular space] <-> Raffinose [periplasm]
   Genes: k141_119_25 or k141_17_21 or k141_227_20 or k141_257_1

233. Ribose transport via diffusion (extracellular to periplasm) (RIBtex)
   D-Ribose [extracellular space] <-> D-Ribose [periplasm]
   Genes: k141_119_25 or k141_168_67 or k141_17_21 or k141_227_20 or k141_257_1

234. L-rhamnose transport via diffusion (extracellular to periplasm) (RMNtex)
   L-Rhamnose [extracellular space] <-> L-Rhamnose [periplasm]
   Genes: k141_119_25 or k141_168_67 or k141_17_21 or k141_227_20 or k141_257_1

235. D-sorbitol transport via diffusion (extracellular to periplasm) (SBTtex)
   D-Sorbitol [extracellular space] <-> D-Sorbitol [periplasm]
   Genes: k141_119_25 or k141_168_67 or k141_17_21 or k141_227_20 or k141_257_1

236. Selenate transport via diffusion (extracellular to periplasm) (SELtex)
   Selenate [extracellular space] <-> Selenate [periplasm]
   Genes: k141_119_25 or k141_17_21 or k141_227_20 or k141_257_1

237. L-serine transport via diffusion (extracellular to periplasm) (SERtex)
   L-Serine [extracellular space] <-> L-Serine [periplasm]
   Genes: k141_119_25 or k141_168_67 or k141_17_21 or k141_227_20 or k141_257_1

238. Shikimate transport via diffusion (extracellular to periplasm) (SKMtex)
   Shikimate [extracellular space] <-> Shikimate [periplasm]
   Genes: k141_119_25 or k141_168_67 or k141_17_21 or k141_227_20 or k141_257_1

239. Selenite transport via diffusion (extracellular to periplasm) (SLNTtex)
   Selenite [extracellular space] <-> Selenite [periplasm]
   Genes: k141_119_25 or k141_17_21 or k141_227_20 or k141_257_1

240. Sulfite transport via diffusion (extracellular to periplasm) (SO3tex)
   Sulfite [extracellular space] <-> Sulfite [periplasm]
   Genes: k141_119_25 or k141_168_67 or k141_17_21 or k141_227_20 or k141_257_1

241. Sulfate transport via diffusion (extracellular to periplasm) (SO4tex)
   Sulfate [extracellular space] <-> Sulfate [periplasm]
   Genes: k141_119_25 or k141_168_67 or k141_17_21 or k141_227_20 or k141_257_1

242. Spermidine transport via diffusion (extracellular to periplasm) (SPMDtex)
   Spermidine [extracellular space] <-> Spermidine [periplasm]
   Genes: k141_119_25 or k141_168_67 or k141_17_21 or k141_227_20 or k141_257_1

243. Succinate transport via diffusion (extracellular to periplasm) (SUCCtex)
   Succinate [extracellular space] <-> Succinate [periplasm]
   Genes: k141_119_25 or k141_168_67 or k141_17_21 or k141_227_20 or k141_257_1

244. Sucrose transport transport via diffusion (extracellular to periplasm) (SUCRtex)
   Sucrose [extracellular space] <-> Sucrose [periplasm]
   Genes: k141_119_25 or k141_17_21 or k141_227_20 or k141_257_1

245. Sucrose transport via permease (SUCtpp)
   Sucrose [periplasm] -> Sucrose [cytosol]
   Genes: k141_236_2

246. Sulfoaceate transport via diffusion (extracellular to periplasm) (SULFACtex)
   Sulfoacetate [extracellular space] <-> Sulfoacetate [periplasm]
   Genes: k141_119_25 or k141_168_67 or k141_17_21 or k141_227_20 or k141_257_1

247. D Tagatose transport via diffusion extracellular to periplasm (TAGtex)
   D-Tagatose [extracellular space] <-> D-Tagatose [periplasm]
   Genes: k141_119_25 or k141_17_21 or k141_227_20 or k141_257_1

248. D-tartrate transport via diffusion (extracellular to periplasm) (TARTRDtex)
   D-tartrate [extracellular space] <-> D-tartrate [periplasm]
   Genes: k141_119_25 or k141_17_21 or k141_227_20 or k141_257_1

249. Tartrate transport via diffusion (extracellular to periplasm) (TARTRtex)
   L-tartrate [extracellular space] <-> L-tartrate [periplasm]
   Genes: k141_119_25 or k141_168_67 or k141_17_21 or k141_227_20 or k141_257_1

250. Taurine transport via diffusion (extracellular to periplasm) (TAURtex)
   Taurine [extracellular space] <-> Taurine [periplasm]
   Genes: k141_119_25 or k141_168_67 or k141_17_21 or k141_227_20 or k141_257_1

251. Thiocyanate transport via diffusion (extracellular to periplasm) (TCYNTtex)
   Thiocyanate [extracellular space] <-> Thiocyanate [periplasm]
   Genes: k141_119_25 or k141_168_67 or k141_17_21 or k141_227_20 or k141_257_1

252. Tetrathionate transport via diffusion extracellular to periplasm (TETtex)
   Tetrathionate [extracellular space] <-> Tetrathionate [periplasm]
   Genes: k141_119_25 or k141_17_21 or k141_227_20 or k141_257_1

253. Thymidine transport via diffusion (extracellular to periplasm) (THMDtex)
   Thymidine [extracellular space] <-> Thymidine [periplasm]
   Genes: k141_119_25 or k141_168_67 or k141_17_21 or k141_227_20 or k141_257_1

254. Thiamine transport via diffusion (extracellular to periplasm) (THMtex)
   Thiamin [extracellular space] <-> Thiamin [periplasm]
   Genes: k141_119_25 or k141_168_67 or k141_17_21 or k141_227_20 or k141_257_1

255. Phospho-L-threonine transport via diffusion (extracellular to periplasm) (THRPtex)
   L-Threonine O-3-phosphate [extracellular space] <-> L-Threonine O-3-phosphate [periplasm]
   Genes: k141_119_25 or k141_168_67 or k141_17_21 or k141_227_20 or k141_257_1

256. L-threonine transport via diffusion (extracellular to periplasm) (THRtex)
   L-Threonine [extracellular space] <-> L-Threonine [periplasm]
   Genes: k141_119_25 or k141_168_67 or k141_17_21 or k141_227_20 or k141_257_1

257. Thymine transport via diffusion (extracellular to periplasm) (THYMtex)
   Thymine [extracellular space] <-> Thymine [periplasm]
   Genes: k141_119_25 or k141_168_67 or k141_17_21 or k141_227_20 or k141_257_1

258. Trimethylamine N-oxide transport via diffusion (extracellular to periplasm) (TMAOtex)
   Trimethylamine N-oxide [extracellular space] <-> Trimethylamine N-oxide [periplasm]
   Genes: k141_119_25 or k141_168_67 or k141_17_21 or k141_227_20 or k141_257_1

259. Trimethylamine transport via diffusion (extracellular to periplasm) (TMAtex)
   Trimethylamine [extracellular space] <-> Trimethylamine [periplasm]
   Genes: k141_119_25 or k141_168_67 or k141_17_21 or k141_227_20 or k141_257_1

260. Trehalose transport via diffusion (extracellular to periplasm) (TREtex)
   Trehalose [extracellular space] <-> Trehalose [periplasm]
   Genes: k141_119_25 or k141_168_67 or k141_17_21 or k141_227_20 or k141_257_1

261. L-tryptophan transport via diffusion (extracellular to periplasm) (TRPtex)
   L-Tryptophan [extracellular space] <-> L-Tryptophan [periplasm]
   Genes: k141_119_25 or k141_168_67 or k141_17_21 or k141_227_20 or k141_257_1

262. Thiosulfate transport via diffusion (extracellular to periplasm) (TSULtex)
   Thiosulfate [extracellular space] <-> Thiosulfate [periplasm]
   Genes: k141_119_25 or k141_168_67 or k141_17_21 or k141_227_20 or k141_257_1

263. Tetracycline transport via diffusion (extracellular to periplasm) (TTRCYCtex)
   Tetracycline [extracellular space] <-> Tetracycline [periplasm]
   Genes: k141_119_25 or k141_17_21 or k141_227_20 or k141_257_1

264. Tyramine transport via diffusion (extracellular to periplasm) (TYMtex)
   Tyramine [extracellular space] <-> Tyramine [periplasm]
   Genes: k141_119_25 or k141_168_67 or k141_17_21 or k141_227_20 or k141_257_1

265. Phopho-L-tyrosine transport via diffusion (extracellular to periplasm) (TYRPtex)
   Phosphotyrosine [extracellular space] <-> Phosphotyrosine [periplasm]
   Genes: k141_119_25 or k141_168_67 or k141_17_21 or k141_227_20 or k141_257_1

266. L-tyrosine transport via diffusion (extracellular to periplasm) (TYRtex)
   L-Tyrosine [extracellular space] <-> L-Tyrosine [periplasm]
   Genes: k141_119_25 or k141_168_67 or k141_17_21 or k141_227_20 or k141_257_1

267. UDP-N-acetyl-D-glucosamine transport via diffusion (extracellular to periplasm) (UACGAMtex)
   UDP-N-acetyl-D-glucosamine [extracellular space] <-> UDP-N-acetyl-D-glucosamine [periplasm]
   Genes: k141_119_25 or k141_168_67 or k141_17_21 or k141_227_20 or k141_257_1

268. UDP-N-acetyl-D-galactosamine transport via diffusion (extracellular to periplasm) (UDPACGALtex)
   UDP-N-acetyl-D-galactosamine [extracellular space] <-> UDP-N-acetyl-D-galactosamine [periplasm]
   Genes: k141_119_25 or k141_168_67 or k141_17_21 or k141_227_20 or k141_257_1

269. UDPgalactose transport via diffusion (extracellular to periplasm) (UDPGALtex)
   UDPgalactose [extracellular space] <-> UDPgalactose [periplasm]
   Genes: k141_119_25 or k141_168_67 or k141_17_21 or k141_227_20 or k141_257_1

270. UDP-D-glucuronate transport via diffusion (extracellular to periplasm) (UDPGLCURtex)
   UDP-D-glucuronate [extracellular space] <-> UDP-D-glucuronate [periplasm]
   Genes: k141_119_25 or k141_168_67 or k141_17_21 or k141_227_20 or k141_257_1

271. UDPglucose transport via diffusion (extracellular to periplasm) (UDPGtex)
   UDPglucose [extracellular space] <-> UDPglucose [periplasm]
   Genes: k141_119_25 or k141_168_67 or k141_17_21 or k141_227_20 or k141_257_1

272. UMP transport via diffusion (extracellular to periplasm) (UMPtex)
   UMP [extracellular space] <-> UMP [periplasm]
   Genes: k141_119_25 or k141_168_67 or k141_17_21 or k141_227_20 or k141_257_1

273. Uric acid transport (URATEtex)
   Urate [extracellular space] <-> Urate [periplasm]
   Genes: k141_119_25 or k141_17_21 or k141_227_20 or k141_257_1

274. Uracil transport via diffusion (extracellular to periplasm) (URAtex)
   Uracil [extracellular space] <-> Uracil [periplasm]
   Genes: k141_119_25 or k141_168_67 or k141_17_21 or k141_227_20 or k141_257_1

275. Urea transport via diffusion (extracellular to periplasm) (UREAtex)
   Urea [extracellular space] <-> Urea [periplasm]
   Genes: k141_119_25 or k141_168_67 or k141_17_21 or k141_227_20 or k141_257_1

276. L-valine transport via diffusion (extracellular to periplasm) (VALtex)
   L-Valine [extracellular space] <-> L-Valine [periplasm]
   Genes: k141_119_25 or k141_168_67 or k141_17_21 or k141_227_20 or k141_257_1

277. Xanthine transport via diffusion (extracellular to periplasm) (XANtex)
   Xanthine [extracellular space] <-> Xanthine [periplasm]
   Genes: k141_119_25 or k141_168_67 or k141_17_21 or k141_227_20 or k141_257_1

278. XMP transport via diffusion (extracellular to periplasm) (XMPtex)
   Xanthosine 5'-phosphate [extracellular space] <-> Xanthosine 5'-phosphate [periplasm]
   Genes: k141_119_25 or k141_168_67 or k141_17_21 or k141_227_20 or k141_257_1

279. Xanthosine transport via diffusion (extracellular to periplasm) (XTSNtex)
   Xanthosine [extracellular space] <-> Xanthosine [periplasm]
   Genes: k141_119_25 or k141_168_67 or k141_17_21 or k141_227_20 or k141_257_1

280. L-xylulose transport via diffusion (extracellular to periplasm) (XYLUtex)
   L-Xylulose [extracellular space] <-> L-Xylulose [periplasm]
   Genes: k141_119_25 or k141_168_67 or k141_17_21 or k141_227_20 or k141_257_1

281. D-xylose transport via diffusion (extracellular to periplasm) (XYLtex)
   D-Xylose [extracellular space] <-> D-Xylose [periplasm]
   Genes: k141_119_25 or k141_168_67 or k141_17_21 or k141_227_20 or k141_257_1

282. Zinc (Zn+2) transport via diffusion (extracellular to periplasm) (Zn2tex)
   Zinc [extracellular space] <-> Zinc [periplasm]
   Genes: k141_119_25 or k141_168_67 or k141_17_21 or k141_227_20 or k141_257_1